One subsystem of Ricinus_communis_SEED_model (dengxiao01/model_contorl), a genome-scale metabolic model of Ricinus communis: 9 reactions and 2 genes.
The model file names no subsystems; reactions are grouped by the subsystem or pathway that their identifiers have in BiGG, VMH, KEGG or MetaCyc, so a group may be only a fragment of its pathway.

- 2-Oxoglutarate + L-Isoleucine <=> L-Glutamate + 3MOP in the cytosol_0. Isoleucine transaminase (EC 2.6.1.42), encoded by 29825.m000321 or 30170.m013653.
- 2-Oxoglutarate + L-Leucine <=> L-Glutamate + 4MOP in the cytosol_0. branched chain amino acid transaminase (EC 2.6.1.42, 2.6.1.6, 2.6.1.67), encoded by 29825.m000321 or 30170.m013653.
- 2-Oxoglutarate + L-Valine <=> L-Glutamate + 3-Methyl-2-oxobutanoate in the cytosol_0. Valine transaminase (EC 2.6.1.42, 2.6.1.6), encoded by 29825.m000321 or 30170.m013653.
- 2-Oxoglutarate + L-Isoleucine <=> L-Glutamate + 3MOP in the stroma_0. Isoleucine transaminase d0 (EC 2.6.1.42), encoded by 29825.m000321 or 30170.m013653.
- 2-Oxoglutarate + L-Leucine <=> L-Glutamate + 4MOP in the stroma_0. branched chain amino acid transaminase d0 (EC 2.6.1.42, 2.6.1.6, 2.6.1.67), encoded by 29825.m000321 or 30170.m013653.
- 2-Oxoglutarate + L-Valine <=> L-Glutamate + 3-Methyl-2-oxobutanoate in the stroma_0. Valine transaminase d0 (EC 2.6.1.42, 2.6.1.6), encoded by 29825.m000321 or 30170.m013653.
- 2-Oxoglutarate + L-Isoleucine <=> L-Glutamate + 3MOP in the mitochondria_0. Isoleucine transaminase m0 (EC 2.6.1.42), encoded by 29825.m000321 or 30170.m013653.
- 2-Oxoglutarate + L-Leucine <=> L-Glutamate + 4MOP in the mitochondria_0. branched chain amino acid transaminase m0 (EC 2.6.1.42, 2.6.1.6, 2.6.1.67), encoded by 29825.m000321 or 30170.m013653.
- 2-Oxoglutarate + L-Valine <=> L-Glutamate + 3-Methyl-2-oxobutanoate in the mitochondria_0. Valine transaminase m0 (EC 2.6.1.42, 2.6.1.6), encoded by 29825.m000321 or 30170.m013653.

Subsystem: Valine, leucine and isoleucine degradation